De Novo Triacylglycerol Biosynthesis TG(15:0/20:2(11Z,14Z)/20:2(11Z,14Z)) (SMP0089014, PW090033)

Organism: Rattus norvegicus
Category: Metabolic

Description
A triglyceride (TG, triacylglycerol, TAG, or triacylglyceride) is an ester derived from glycerol and three fatty acids. Triglycerides are the main constituents of body fat in humans and other animals, as well as vegetable fat. They are also present in the blood to enable the bidirectional transference of adipose fat and blood glucose from the liver, and are a major component of human skin oils (Wikipedia). De novo biosynthesis of triglycerides is also known as the phosphatidic acid pathway, and it is mainly associated with the liver and adipose tissue. All membrane-localized enzymes are coloured dark green in the image. First, dihydroxyacetone phosphate (or glycerone phosphate) from glycolysis is used by the cytosolic enzyme glycerol-3-phosphate dehydrogenase [NAD(+)] to synthesize sn-glycerol 3-phosphate. Second, the mitochondrial outer membrane enzyme glycerol-3-phosphate acyltransferase esterifies an acyl-group to the sn-1 position of sn-glycerol 3-phosphate to form 1-acyl-sn-glycerol 3-phosphate (lysophosphatidic acid or LPA). The next three steps are localized to the endoplasmic reticulum membrane. The enzyme 1-acyl-sn-glycerol-3-phosphate acyltransferase converts LPA into phosphatidic acid (1,2-diacyl-sn-glycerol 3-phosphate) by esterifying an acyl-group to the sn-2 position of the glycerol backbone. Next, magnesium-dependent phosphatidate phosphatase catalyzes the conversion of phosphatidic acid into diacylglycerol. Last, the enzyme diacylglycerol O-acyltransferase synthesizes triacylglycerol from diacylglycerol and a fatty acyl-CoA.

Steps
1. NADH + Dihydroxyacetone phosphate + Hydrogen Ion => NAD + Glycerol 3-phosphate; catalysed by Glycerol-3-phosphate dehydrogenase [NAD(+)], cytoplasmic (Gpd1l)
2. Pentadecanoyl-CoA + Glycerol 3-phosphate => Coenzyme A + LPA(15:0/0:0); catalysed by Glycerol-3-phosphate acyltransferase 2, mitochondrial (Gpat2)
3. Transport: LPA(15:0/0:0) [Mitochondrial Outer Membrane] => LPA(15:0/0:0) [Endoplasmic Reticulum Membrane]
4. LPA(15:0/0:0) + Eicosadienoyl-CoA => Coenzyme A + PA(15:0/20:2(11Z,14Z)); catalysed by 1-acylglycerol-3-phosphate O-acyltransferase 1
5. Water + PA(15:0/20:2(11Z,14Z)) => DG(15:0/20:2(11Z,14Z)/0:0) + Phosphate; catalysed by Lipin 2
6. DG(15:0/20:2(11Z,14Z)/0:0) + Eicosadienoyl-CoA => TG(15:0/20:2(11Z,14Z)/20:2(11Z,14Z)) + Coenzyme A; catalysed by Diacylglycerol O-acyltransferase (Dgat1)

Linked pathways
Glycolysis via Dihydroxyacetone phosphate

Proteins
Glycerol-3-phosphate dehydrogenase [NAD(+)] (Gpd1l, D3ZAP9); Glycerol-3-phosphate acyltransferase 2, mitochondrial (Gpat2, D3ZI76); 1-acylglycerol-3-phosphate O-acyltransferase 1; Lipin 2; Diacylglycerol O-acyltransferase 1 (Dgat1, Q9ERM3)

Metabolites
Coenzyme A; DG(15:0/20:2(11Z,14Z)/0:0); Dihydroxyacetone phosphate; Eicosadienoyl-CoA; Glycerol 3-phosphate; Hydrogen Ion; LPA(15:0/0:0); NAD; NADH; PA(15:0/20:2(11Z,14Z)); Pentadecanoyl-CoA; Phosphate; TG(15:0/20:2(11Z,14Z)/20:2(11Z,14Z)); Water